Generated from BioCyc Pathway/Genome Database (bernardnguyen/RetSynth): 1,8-cineole degradation
Organism: an organism or community that the file does not name
4 reactions.

1. RXN-4342
   1,8-cineole + oxygen + a reduced electron acceptor -> 6-endo-hydroxycineole + H2O + an oxidized electron acceptor  (CCO-CYTOSOL)

2. 6-ENDO-HYDROXYCINEOLE-DEHYDROGENASE-RXN (_6-ENDO-HYDROXYCINEOLE-DEHYDROGENASE-RXN), EC 1.1.1.241
   6-endo-hydroxycineole + NAD+ -> 6-oxocineole + NADH + H+  (CCO-CYTOSOL)

3. 6-OXOCINEOLE-DEHYDROGENASE-RXN (_6-OXOCINEOLE-DEHYDROGENASE-RXN), EC 1.14.13.51
   6-oxocineole + oxygen + NADPH + H+ -> 1,6,6-trimethyl-2,7-dioxobicyclo-(3,2,2)nonan-3-one + H2O + NADP+  (CCO-CYTOSOL)

4. rxn11611 (C04718-C060066-AUTOTRANSFORMATION-RXN)
   1,6,6-trimethyl-2,7-dioxobicyclo-(3,2,2)nonan-3-one -> 4,5-dihydro-5,5-dimethyl-4-(3-oxobutyl)furan-2(3H)-one  (CCO-CYTOSOL)